One subsystem of Manihot_esculenta_SEED_model (dengxiao01/model_contorl), a genome-scale metabolic model of Manihot esculenta: 25 reactions and 51 genes.
The model file names no subsystems; reactions are grouped by the subsystem or pathway that their identifiers have in BiGG, VMH, KEGG or MetaCyc, so a group may be only a fragment of its pathway.

- H2O + ATP + L-Methionine => Phosphate + PPi + S-Adenosyl-L-methionine + H+ in the nucleus_0. ATP L methionine S adenosyltransferase n0 (EC 2.5.1.6), encoded by cassava4.1_009247m or cassava4.1_009260m or cassava4.1_009245m or cassava4.1_009356m or cassava4.1_020906m or cassava4.1_009030m.
- Acetyl-CoA + L-Serine => CoA + O-Acetyl-L-serine in the cytosol_0. acetyl CoA L serine O acetyltransferase (EC 2.3.1.30), encoded by cassava4.1_010801m or cassava4.1_011032m or cassava4.1_009565m or cassava4.1_034339m.
- H2S + O-Acetyl-L-serine <=> Acetate + L-Cysteine in the cytosol_0. O3 acetyl L serine hydrogen sulfide 2 amino 2 carboxyethyltransferase (EC 2.5.1.47, 2.5.1.65), encoded by cassava4.1_009789m or cassava4.1_027606m or cassava4.1_022103m or cassava4.1_011809m or cassava4.1_011826m or cassava4.1_012113m or cassava4.1_010021m or cassava4.1_011822m or cassava4.1_023107m.
- L-Cysteine + O-Acetyl-L-homoserine <=> Acetate + H+ + Cystathionine in the cytosol_0. O-Acetyl-L-homoserine succinate-lyase (adding cysteine) (EC 2.5.1.48), encoded by unknown gene.
- Acetyl-CoA + L-Serine => CoA + O-Acetyl-L-serine in the stroma_0. acetyl CoA L serine O acetyltransferase d0 (EC 2.3.1.30), encoded by cassava4.1_010801m or cassava4.1_011032m or cassava4.1_009565m or cassava4.1_034339m.
- H2S + O-Acetyl-L-serine <=> Acetate + L-Cysteine in the stroma_0. O3 acetyl L serine hydrogen sulfide 2 amino 2 carboxyethyltransferase d0 (EC 2.5.1.47, 2.5.1.65), encoded by cassava4.1_009789m or cassava4.1_027606m or cassava4.1_022103m or cassava4.1_011809m or cassava4.1_011826m or cassava4.1_012113m or cassava4.1_010021m or cassava4.1_011822m or cassava4.1_023107m.
- Acetyl-CoA + L-Serine => CoA + O-Acetyl-L-serine in the mitochondria_0. acetyl CoA L serine O acetyltransferase m0 (EC 2.3.1.30), encoded by cassava4.1_010801m or cassava4.1_011032m or cassava4.1_009565m or cassava4.1_034339m.
- H2S + O-Acetyl-L-serine <=> Acetate + L-Cysteine in the mitochondria_0. O3 acetyl L serine hydrogen sulfide 2 amino 2 carboxyethyltransferase m0 (EC 2.5.1.47, 2.5.1.65), encoded by cassava4.1_009789m or cassava4.1_027606m or cassava4.1_022103m or cassava4.1_011809m or cassava4.1_011826m or cassava4.1_012113m or cassava4.1_010021m or cassava4.1_011822m or cassava4.1_023107m.
- Homocysteine + 5-Methyltetrahydrofolate <=> L-Methionine + Tetrahydrofolate in the peroxisome_0. 5-Methyltetrahydrofolate:L-homocysteine S-methyltransferase (EC 2.1.1.13), encoded by cassava4.1_002156m or cassava4.1_001802m or cassava4.1_001712m.
- O2 + 1,2-dihydroxy-3-keto-5-methylthiopentene => Formate + 2 H+ + 4-methylthio 2-oxobutyrate in the cytosol_0. 1 2 dihydroxy 5 methylthiopent 1 en 3 one oxygen oxidoreductase formate forming (EC 1.13.11.54), encoded by cassava4.1_017084m or cassava4.1_015846m.
- methylthioribulose-1-phosphate => H2O + 2,3-diketo5-methylthio-1-phosphopentane in the stroma_0. S-Methyl-5-thio-D-ribulose-1-phosphate hydro-lyase (EC 4.2.1.109), encoded by cassava4.1_032598m or cassava4.1_005410m or cassava4.1_005485m.
- 2-Hydroxy-3-keto-5-methylthiopentenyl-1-phosphate => 2,3-diketo5-methylthio-1-phosphopentane in the stroma_0. 2 3 diketo 5 methylthiopentyl 1 phosphate keto enol isomerase d0 (EC 3.1.3.77, 5.3.2.5), encoded by cassava4.1_032598m or cassava4.1_005410m or cassava4.1_005485m.
- H2O + 2-Hydroxy-3-keto-5-methylthiopentenyl-1-phosphate <=> Phosphate + 1,2-dihydroxy-3-keto-5-methylthiopentene in the stroma_0. 2 hydroxy 5 methylthio 3 oxopent 1 enyl phosphate phosphohydrolase d0 (EC 3.1.3.77, 3.1.3.87), encoded by cassava4.1_032598m or cassava4.1_005410m or cassava4.1_005485m.
- H2O + (2R)-2-azaniumyl-4-{[(2R)-2-azaniumyl-2-carboxylatoethyl]sulfanyl}butanoate => NH3 + Pyruvate + Homocysteine in the stroma_0. L cystathionine L homocysteine lyase deaminating pyruvate forming d0 (EC 4.4.1.8), encoded by cassava4.1_007019m or cassava4.1_029606m.
- Homocysteine + 5-Methyltetrahydrofolate <=> L-Methionine + Tetrahydrofolate in the stroma_0. 5-Methyltetrahydrofolate:L-homocysteine S-methyltransferase (EC 2.1.1.13), encoded by cassava4.1_002156m or cassava4.1_001802m or cassava4.1_001712m.
- H2O + ATP + L-Methionine => Phosphate + PPi + S-Adenosyl-L-methionine + H+ in the cytosol_0. ATP L methionine S adenosyltransferase (EC 2.5.1.6), encoded by cassava4.1_009247m or cassava4.1_009260m or cassava4.1_009245m or cassava4.1_009356m or cassava4.1_020906m or cassava4.1_009030m.
- S-Adenosyl-L-methionine <=> H+ + 5-Methylthioadenosine + 1-Aminocyclopropane-1-carboxylate in the cytosol_0. S adenosyl L methionine methylthioadenosine lyase 1 aminocyclopropane 1 carboxylate forming (EC 4.4.1.14), encoded by cassava4.1_006665m or cassava4.1_033963m or cassava4.1_031356m or cassava4.1_032007m or cassava4.1_028340m or cassava4.1_032631m or cassava4.1_025539m or cassava4.1_030220m.
- H2O + 5-Methylthioadenosine <=> Adenine + 5-Methylthio-D-ribose in the cytosol_0. Methylthioadenosine methylthioribohydrolase (EC 3.2.2.16, 3.2.2.9), encoded by cassava4.1_014161m.
- ATP + 5-Methylthio-D-ribose => ADP + H+ + methylthioribose-1-phosphate in the cytosol_0. ATP:S5-methyl-5-thio-D-ribose 1-phosphotransferase (EC 2.7.1.100), encoded by cassava4.1_008547m or cassava4.1_008531m or cassava4.1_008528m.
- methylthioribose-1-phosphate <=> methylthioribulose-1-phosphate in the cytosol_0. 5-Methylthio-5-deoxy-D-ribose-1-phosphate ketol-isomerase (EC 5.3.1.23), encoded by cassava4.1_009634m.
- methylthioribulose-1-phosphate => H2O + 2,3-diketo5-methylthio-1-phosphopentane in the cytosol_0. S-Methyl-5-thio-D-ribulose-1-phosphate hydro-lyase (EC 4.2.1.109), encoded by cassava4.1_032598m or cassava4.1_005410m or cassava4.1_005485m.
- S-Adenosyl-L-methionine + Homocysteine => S-Adenosyl-homocysteine + L-Methionine + H+ in the cytosol_0. S-Adenosyl-L-methionine:L-homocysteine S-methyltransferase (EC 2.1.1.10), encoded by cassava4.1_011730m or cassava4.1_011630m or cassava4.1_011199m or cassava4.1_011139m or cassava4.1_011138m.
- H2O + S-Adenosyl-homocysteine <=> Homocysteine + Adenosine in the cytosol_0. S-Adenosyl-L-homocysteine hydrolase (EC 3.3.1.1), encoded by cassava4.1_006508m or cassava4.1_006498m.
- Homocysteine + 5-Methyltetrahydrofolate <=> L-Methionine + Tetrahydrofolate in the cytosol_0. 5-Methyltetrahydrofolate:L-homocysteine S-methyltransferase (EC 2.1.1.13), encoded by cassava4.1_002156m or cassava4.1_001802m or cassava4.1_001712m.
- H2O + L-Methionine => NH3 + 2-Oxobutyrate + MTTL in the cytosol_0. L methionine methanethiol lyase deaminating2 oxobutanoate forming (EC 4.4.1.11), encoded by cassava4.1_003924m or cassava4.1_003889m.

Subsystem: Cysteine and methionine metabolism